irreversible_cochliobolus_maize_leaf_community (niazchebuet/mazie_CH): Transport (part 5 of 10)
Organism: an organism or community that the file does not name
2258 reactions and 274 genes.
The model file names no subsystems; reactions are grouped by the subsystem or pathway that their identifiers have in BiGG, VMH, KEGG or MetaCyc, so a group may be only a fragment of its pathway.

- Sulfate [compartment w] → Sulfate [d]. Transport of SULFATE from M,c to M,v (rev), no gene assigned.
- Cys [cytosol] → Cys [d]. Transport of CYS from B,c to M,c, no gene assigned.
- Butanoyl-CoA [cytosol] → Butanoyl-CoA [d]. Transport of BUTYRYL-COA from B,c to M,c, no gene assigned.
- Nucleoside Triphosphate [d] → Nucleoside Triphosphate [cytosol]. Transport of Nucleoside-Triphosphates from M,c to B,c, no gene assigned.
- Nucleoside Triphosphate [cytosol] → Nucleoside Triphosphate [compartment p]. Transport of Nucleoside-Triphosphates from B,c to B,p (fwd), no gene assigned.
- Nucleoside Triphosphate [compartment p] → Nucleoside Triphosphate [cytosol]. Transport of Nucleoside-Triphosphates from B,c to B,p (rev), no gene assigned.
- Acp [d] → Acp [cytosol]. Transport of ACP from M,c to B,c, no gene assigned.
- Acp [cytosol] → Acp [compartment p]. Transport of ACP from B,c to B,p (fwd), no gene assigned.
- Acp [compartment p] → Acp [cytosol]. Transport of ACP from B,c to B,p (rev), no gene assigned.
- Nitrate [cytosol] → Nitrate [d]. Transport of NITRATE from B,c to M,c, no gene assigned.
- Nitrate [d] → Nitrate [q]. Transport of NITRATE from M,c to M,p, no gene assigned.
- Nitrate [d] → Nitrate [compartment w]. Transport of NITRATE from M,c to M,v (fwd), no gene assigned.
- Nitrate [compartment w] → Nitrate [d]. Transport of NITRATE from M,c to M,v (rev), no gene assigned.
- C16:0-Ffa [d] → C16:0-Ffa [cytosol]. Transport of C16 0-FFA from M,c to B,c, no gene assigned.
- C16:0-Ffa [cytosol] → C16:0-Ffa [compartment x]. Transport of C16 0-FFA from B,c to B,x (fwd), no gene assigned.
- C16:0-Ffa [compartment x] → C16:0-Ffa [cytosol]. Transport of C16 0-FFA from B,c to B,x (rev), no gene assigned.
- D-Fructose 1,6-Bisphosphate [d] → D-Fructose 1,6-Bisphosphate [cytosol]. Transport of FRUCTOSE-16-DIPHOSPHATE from M,c to B,c, no gene assigned.
- D-Fructose 1,6-Bisphosphate [cytosol] → D-Fructose 1,6-Bisphosphate [compartment p]. Transport of FRUCTOSE-16-DIPHOSPHATE from B,c to B,p (fwd), no gene assigned.
- D-Fructose 1,6-Bisphosphate [compartment p] → D-Fructose 1,6-Bisphosphate [cytosol]. Transport of FRUCTOSE-16-DIPHOSPHATE from B,c to B,p (rev), no gene assigned.
- Shikimate [d] → Shikimate [cytosol]. Transport of SHIKIMATE from M,c to B,c, no gene assigned.
- Shikimate [cytosol] → Shikimate [mitochondrion]. Transport of SHIKIMATE from B,c to B,m (fwd), no gene assigned.
- Shikimate [mitochondrion] → Shikimate [cytosol]. Transport of SHIKIMATE from B,c to B,m (rev), no gene assigned.
- Shikimate [cytosol] → Shikimate [compartment p]. Transport of SHIKIMATE from B,c to B,p (fwd), no gene assigned.
- Shikimate [compartment p] → Shikimate [cytosol]. Transport of SHIKIMATE from B,c to B,p (rev), no gene assigned.
- Ll-2,6-Diaminoheptanedioate [d] → Ll-2,6-Diaminoheptanedioate [cytosol]. Transport of LL-DIAMINOPIMELATE from M,c to B,c, no gene assigned.
- Ll-2,6-Diaminoheptanedioate [cytosol] → Ll-2,6-Diaminoheptanedioate [compartment p]. Transport of LL-DIAMINOPIMELATE from B,c to B,p (fwd), no gene assigned.
- Ll-2,6-Diaminoheptanedioate [compartment p] → Ll-2,6-Diaminoheptanedioate [cytosol]. Transport of LL-DIAMINOPIMELATE from B,c to B,p (rev), no gene assigned.
- Hydrogen Selenide [d] → Hydrogen Selenide [cytosol]. Transport of Hydrogen selenide from M,c to B,c, no gene assigned.
- Hydrogen Selenide [cytosol] → Hydrogen Selenide [compartment p]. Transport of Hydrogen selenide from B,c to B,p (fwd), no gene assigned.
- Hydrogen Selenide [compartment p] → Hydrogen Selenide [cytosol]. Transport of Hydrogen selenide from B,c to B,p (rev), no gene assigned.
- Ndp-Aldose [d] → Ndp-Aldose [cytosol]. Transport of NDP-aldose from M,c to B,c, no gene assigned.
- Ndp-Aldose [cytosol] → Ndp-Aldose [compartment p]. Transport of NDP-aldose from B,c to B,p (fwd), no gene assigned.
- Ndp-Aldose [compartment p] → Ndp-Aldose [cytosol]. Transport of NDP-aldose from B,c to B,p (rev), no gene assigned.
- 2-Hydroxy-2-Methylpropanenitrile [d] → 2-Hydroxy-2-Methylpropanenitrile [cytosol]. Transport of 2-HYDROXY-2-METHYLPROPANENITRILE from M,c to B,c, no gene assigned.
- 2-Hydroxy-2-Methylpropanenitrile [cytosol] → 2-Hydroxy-2-Methylpropanenitrile [compartment p]. Transport of 2-HYDROXY-2-METHYLPROPANENITRILE from B,c to B,p (fwd), no gene assigned.
- 2-Hydroxy-2-Methylpropanenitrile [compartment p] → 2-Hydroxy-2-Methylpropanenitrile [cytosol]. Transport of 2-HYDROXY-2-METHYLPROPANENITRILE from B,c to B,p (rev), no gene assigned.
- 2-Dehydro-3-Deoxy-L-Rhamnonate [d] → 2-Dehydro-3-Deoxy-L-Rhamnonate [cytosol]. Transport of 2-Dehydro-3-deoxy-L-rhamnonate from M,c to B,c, no gene assigned.
- 2-Dehydro-3-Deoxy-L-Rhamnonate [cytosol] → 2-Dehydro-3-Deoxy-L-Rhamnonate [compartment p]. Transport of 2-Dehydro-3-deoxy-L-rhamnonate from B,c to B,p (fwd), no gene assigned.
- 2-Dehydro-3-Deoxy-L-Rhamnonate [compartment p] → 2-Dehydro-3-Deoxy-L-Rhamnonate [cytosol]. Transport of 2-Dehydro-3-deoxy-L-rhamnonate from B,c to B,p (rev), no gene assigned.
- 3-Methoxy-4-Hydroxymandelate [d] → 3-Methoxy-4-Hydroxymandelate [cytosol]. Transport of VANILLYL_MANDELATE from M,c to B,c, no gene assigned.
- 3-Methoxy-4-Hydroxymandelate [cytosol] → 3-Methoxy-4-Hydroxymandelate [mitochondrion]. Transport of VANILLYL_MANDELATE from B,c to B,m (fwd), no gene assigned.
- 3-Methoxy-4-Hydroxymandelate [mitochondrion] → 3-Methoxy-4-Hydroxymandelate [cytosol]. Transport of VANILLYL_MANDELATE from B,c to B,m (rev), no gene assigned.
- Selenohomocysteine [d] → Selenohomocysteine [cytosol]. Transport of Selenohomocysteine from M,c to B,c, no gene assigned.
- Selenohomocysteine [cytosol] → Selenohomocysteine [compartment p]. Transport of Selenohomocysteine from B,c to B,p (fwd), no gene assigned.
- Selenohomocysteine [compartment p] → Selenohomocysteine [cytosol]. Transport of Selenohomocysteine from B,c to B,p (rev), no gene assigned.
- 2-Octaprenyl-6-Methoxyphenol [d] → 2-Octaprenyl-6-Methoxyphenol [cytosol]. Transport of 2-Octaprenyl-6-methoxyphenol from M,c to B,c, no gene assigned.
- 2-Octaprenyl-6-Methoxyphenol [cytosol] → 2-Octaprenyl-6-Methoxyphenol [compartment p]. Transport of 2-Octaprenyl-6-methoxyphenol from B,c to B,p (fwd), no gene assigned.
- 2-Octaprenyl-6-Methoxyphenol [compartment p] → 2-Octaprenyl-6-Methoxyphenol [cytosol]. Transport of 2-Octaprenyl-6-methoxyphenol from B,c to B,p (rev), no gene assigned.
- Globin [d] → Globin [cytosol]. Transport of Globin from M,c to B,c, no gene assigned.
- Globin [cytosol] → Globin [compartment p]. Transport of Globin from B,c to B,p (fwd), no gene assigned.
- Globin [compartment p] → Globin [cytosol]. Transport of Globin from B,c to B,p (rev), no gene assigned.
- Methionyl Peptide [d] → Methionyl Peptide [cytosol]. Transport of METHIONYL-PEPTIDE from M,c to B,c, no gene assigned.
- Methionyl Peptide [cytosol] → Methionyl Peptide [compartment p]. Transport of METHIONYL-PEPTIDE from B,c to B,p (fwd), no gene assigned.
- Methionyl Peptide [compartment p] → Methionyl Peptide [cytosol]. Transport of METHIONYL-PEPTIDE from B,c to B,p (rev), no gene assigned.
- 3-Methylsalicylaldehyde [d] → 3-Methylsalicylaldehyde [cytosol]. Transport of 3-Methylsalicylaldehyde from M,c to B,c, no gene assigned.
- 3-Methylsalicylaldehyde [cytosol] → 3-Methylsalicylaldehyde [compartment p]. Transport of 3-Methylsalicylaldehyde from B,c to B,p (fwd), no gene assigned.
- 3-Methylsalicylaldehyde [compartment p] → 3-Methylsalicylaldehyde [cytosol]. Transport of 3-Methylsalicylaldehyde from B,c to B,p (rev), no gene assigned.
- (2R)-2-Hydroxy-2-Methylbutanenitrile [d] → (2R)-2-Hydroxy-2-Methylbutanenitrile [cytosol]. Transport of (2R)-2-Hydroxy-2-methylbutanenitrile from M,c to B,c, no gene assigned.
- (2R)-2-Hydroxy-2-Methylbutanenitrile [cytosol] → (2R)-2-Hydroxy-2-Methylbutanenitrile [compartment p]. Transport of (2R)-2-Hydroxy-2-methylbutanenitrile from B,c to B,p (fwd), no gene assigned.
- (2R)-2-Hydroxy-2-Methylbutanenitrile [compartment p] → (2R)-2-Hydroxy-2-Methylbutanenitrile [cytosol]. Transport of (2R)-2-Hydroxy-2-methylbutanenitrile from B,c to B,p (rev), no gene assigned.
- N-Methylnicotinium Ion [d] → N-Methylnicotinium Ion [cytosol]. Transport of N-methylnicotinium ion from M,c to B,c, no gene assigned.
- N-Methylnicotinium Ion [cytosol] → N-Methylnicotinium Ion [compartment p]. Transport of N-methylnicotinium ion from B,c to B,p (fwd), no gene assigned.
- N-Methylnicotinium Ion [compartment p] → N-Methylnicotinium Ion [cytosol]. Transport of N-methylnicotinium ion from B,c to B,p (rev), no gene assigned.
- Sulfate [cytosol] → Sulfate [compartment p]. Transport of SULFATE from B,c to B,p, no gene assigned.
- Maltose [cytosol] → Maltose [compartment p]. Transport of MALTOSE from B,c to B,p, no gene assigned.
- Nitrate [cytosol] → Nitrate [compartment p]. Transport of NITRATE from B,c to B,p, no gene assigned.
- Maltose [d] → Maltose [q]. Transport of MALTOSE from M,c to M,p, no gene assigned.
- Oxalacetic_Acid [cytosol] → Oxalacetic_Acid [compartment x]. Transport of OXALACETIC_ACID from B,c to B,x, no gene assigned.
- Nitrate (extracellular) [extracellular space] → Nitrate [cytosol]. BSC Transport of NITRATE out of cell, no gene assigned.
- Nitrate [cytosol] → Nitrate [vacuole]. Transport of NITRATE from B,c to B,v (fwd), no gene assigned.
- Nitrate [vacuole] → Nitrate [cytosol]. Transport of NITRATE from B,c to B,v (rev), no gene assigned.
- Sulfate (extracellular) [extracellular space] → Sulfate [cytosol]. BSC Transport of SULFATE out of cell, encoded by GRMZM2G080178 or GRMZM2G426922 or GRMZM2G080178 or GRMZM2G304700 or GRMZM2G080178 or sfp1 or GRMZM2G426922 or GRMZM2G304700 or GRMZM2G426922 or sfp1 or GRMZM2G304700 or sfp1.
- Sulfate [cytosol] → Sulfate [vacuole]. Transport of SULFATE from B,c to B,v (fwd), no gene assigned.
- Sulfate [vacuole] → Sulfate [cytosol]. Transport of SULFATE from B,c to B,v (rev), no gene assigned.
- Sulfate [cytosol] → Sulfate [compartment x]. Transport of SULFATE from B,c to B,x (fwd), no gene assigned.
- Sulfate [compartment x] → Sulfate [cytosol]. Transport of SULFATE from B,c to B,x (rev), no gene assigned.
- Sucrose [cytosol] → Sucrose [compartment f]. BSC Transport of SUCROSE out of cell, encoded by GRMZM2G087901 or sut2 or GRMZM2G087901 or GRMZM2G307561 or sut2 or GRMZM2G307561.
- D-Sorbitol [d] → D-Sorbitol [Golgi apparatus]. MSC Transport of SORBITOL out of cell, encoded by GRMZM2G110034 or GRMZM2G028662.
- Sucrose [d] → Sucrose [Golgi apparatus]. MSC Transport of SUCROSE out of cell, encoded by GRMZM2G087901 or sut2 or GRMZM2G087901 or GRMZM2G307561 or sut2 or GRMZM2G307561.
- 2-Oxoglutarate bound to dihydrolipoyl transsuccinylase [mitochondrion] + Coenzyme A [mitochondrion] + NAD+ (mitochondrial) [mitochondrion] → Intracellular protons [cytosol] + Succinyl coenzyme A [mitochondrion] + (LipS2)-dihydrolipoyl transsuccinylase [mitochondrion] + NADH (mitochondrial) [mitochondrion]. Dihydrolipoamide dehydrogenase (fwd), encoded by 404009 or 381885 or 406541 or 203301.
- Intracellular protons [cytosol] + Succinyl coenzyme A [mitochondrion] + (LipS2)-dihydrolipoyl transsuccinylase [mitochondrion] + NADH (mitochondrial) [mitochondrion] → 2-Oxoglutarate bound to dihydrolipoyl transsuccinylase [mitochondrion] + Coenzyme A [mitochondrion] + NAD+ (mitochondrial) [mitochondrion]. Dihydrolipoamide dehydrogenase (rev), encoded by 404009 or 381885 or 406541 or 203301.
- Acetate (extracellular) [extracellular space] → Acetate [cytosol]. (fwd), no gene assigned.
- Acetate [cytosol] → Acetate (extracellular) [extracellular space]. (rev), no gene assigned.
- Acetate [cytosol] → Acetate (mitochondrial) [mitochondrion]. (fwd), no gene assigned.
- Acetate (mitochondrial) [mitochondrion] → Acetate [cytosol]. (rev), no gene assigned.
- D-Lactate (extracellular) [extracellular space] → D-Lactate [cytosol]. (fwd), no gene assigned.
- D-Lactate [cytosol] → D-Lactate (extracellular) [extracellular space]. (rev), no gene assigned.
- Nitrate (extracellular) [extracellular space] → Nitrate [cytosol]. nitrate transporter (fwd), no gene assigned.
- Nitrate [cytosol] → Nitrate (extracellular) [extracellular space]. nitrate transporter (rev), no gene assigned.
- Sulfate (extracellular) [extracellular space] → Sulfate [cytosol]. Sulphate permease (fwd), no gene assigned.
- Sulfate [cytosol] → Sulfate (extracellular) [extracellular space]. Sulphate permease (rev), no gene assigned.
- 2-Oxoglutarate [cytosol] → 2-Oxoglutarate (mitochondrial) [mitochondrion]. (fwd), no gene assigned.
- 2-Oxoglutarate (mitochondrial) [mitochondrion] → 2-Oxoglutarate [cytosol]. (rev), no gene assigned.
- Succinate [cytosol] → Succinate (mitochondrial) [mitochondrion]. (fwd), no gene assigned.
- Succinate (mitochondrial) [mitochondrion] → Succinate [cytosol]. (rev), no gene assigned.
- Isocitrate [cytosol] → Isocitrate (mitochondrial) [mitochondrion]. (fwd), no gene assigned.
- Isocitrate (mitochondrial) [mitochondrion] → Isocitrate [cytosol]. (rev), no gene assigned.
- Carbamoyl phosphate [cytosol] → Carbamoyl phosphate (Mitochondrial) [mitochondrion]. (fwd), no gene assigned.
- Carbamoyl phosphate (Mitochondrial) [mitochondrion] → Carbamoyl phosphate [cytosol]. (rev), no gene assigned.
- Propanoate (mitochondrial) [mitochondrion] → Propanoate [cytosol]. (fwd), no gene assigned.
- Propanoate [cytosol] → Propanoate (mitochondrial) [mitochondrion]. (rev), no gene assigned.
- L-Threonine (mitochondrial) [mitochondrion] → L-Threonine [cytosol]. (fwd), no gene assigned.
- L-Threonine [cytosol] → L-Threonine (mitochondrial) [mitochondrion]. (rev), no gene assigned.
- L-Aspartate (mitochondrial) [mitochondrion] → L-Aspartate [cytosol]. (fwd), no gene assigned.
- L-Aspartate [cytosol] → L-Aspartate (mitochondrial) [mitochondrion]. (rev), no gene assigned.
- L-Leucine (mitochondrial) [mitochondrion] → L-Leucine [cytosol]. (fwd), no gene assigned.
- L-Leucine [cytosol] → L-Leucine (mitochondrial) [mitochondrion]. (rev), no gene assigned.
- L-Isoleucine (mitochondrial) [mitochondrion] → L-Isoleucine [cytosol]. (fwd), no gene assigned.
- L-Isoleucine [cytosol] → L-Isoleucine (mitochondrial) [mitochondrion]. (rev), no gene assigned.
- L-Valine (mitochondrial) [mitochondrion] → L-Valine [cytosol]. (fwd), no gene assigned.
- L-Valine [cytosol] → L-Valine (mitochondrial) [mitochondrion]. (rev), no gene assigned.
- L-Citrulline [cytosol] → L-Citrulline (mitochondrial) [mitochondrion]. (fwd), no gene assigned.
- L-Citrulline (mitochondrial) [mitochondrion] → L-Citrulline [cytosol]. (rev), no gene assigned.
- Acetyl-carnitine [cytosol] + Carnitine [mitochondrion] → Acetyl-carnitine [mitochondrion] + Carnitine [cytosol]. Carnitine transport reaction (fwd), no gene assigned.
- Acetyl-carnitine [mitochondrion] + Carnitine [cytosol] → Acetyl-carnitine [cytosol] + Carnitine [mitochondrion]. Carnitine transport reaction (rev), no gene assigned.
- Acetyl-carnitine [cytosol] + Carnitine [compartment p] → Acetyl-carnitine [compartment p] + Carnitine [cytosol]. Carnitine transport reaction (fwd), no gene assigned.
- Acetyl-carnitine [compartment p] + Carnitine [cytosol] → Acetyl-carnitine [cytosol] + Carnitine [compartment p]. Carnitine transport reaction (rev), no gene assigned.
- 5-aminolevulinic acid [cytosol] → 5-aminolevulinic acid [mitochondrion]. 5-aminolevulinic acid transport (fwd), encoded by 262318.
- 5-aminolevulinic acid [mitochondrion] → 5-aminolevulinic acid [cytosol]. 5-aminolevulinic acid transport (rev), encoded by 262318.
- CTP [cytosol] → CTP [mitochondrion]. CTP transport (fwd), no gene assigned.
- CTP [mitochondrion] → CTP [cytosol]. CTP transport (rev), no gene assigned.
- Phosphatidate used for cardiolipin [cytosol] → Phosphatidate used for cardiolipin [mitochondrion]. Phosphatidate transport (fwd), no gene assigned.
- Phosphatidate used for cardiolipin [mitochondrion] → Phosphatidate used for cardiolipin [cytosol]. Phosphatidate transport (rev), no gene assigned.
- L-Glutamate [cytosol] → L-Glutamate (mitochondrial) [mitochondrion]. Glutamate transport (fwd), no gene assigned.
- L-Glutamate (mitochondrial) [mitochondrion] → L-Glutamate [cytosol]. Glutamate transport (rev), no gene assigned.
- (Z)-But-1-ene-1,2,4-tricarboxylate (mitochondrial) [mitochondrion] → (Z)-But-1-ene-1,2,4-tricarboxylate [cytosol]. Homo-cis-aconitate transporter (fwd), no gene assigned.
- (Z)-But-1-ene-1,2,4-tricarboxylate [cytosol] → (Z)-But-1-ene-1,2,4-tricarboxylate (mitochondrial) [mitochondrion]. Homo-cis-aconitate transporter (rev), no gene assigned.
- (R)-2-Hydroxybutane-1,2,4-tricarboxylate (mitochondrial) [mitochondrion] → (R)-2-Hydroxybutane-1,2,4-tricarboxylate [cytosol]. Homo-citrate transport (fwd), no gene assigned.
- (R)-2-Hydroxybutane-1,2,4-tricarboxylate [cytosol] → (R)-2-Hydroxybutane-1,2,4-tricarboxylate (mitochondrial) [mitochondrion]. Homo-citrate transport (rev), no gene assigned.
- D-Fructose (extracellular) [extracellular space] → D-Fructose [cytosol]. Fructose transport (fwd), encoded by 408824.
- D-Fructose [cytosol] → D-Fructose (extracellular) [extracellular space]. Fructose transport (rev), encoded by 408824.
- D-Fructose (extracellular) [extracellular space] → D-Fructose [cytosol]. BSC Transport of FRU in out of cell (fwd), no gene assigned.
- D-Fructose [cytosol] → D-Fructose (extracellular) [extracellular space]. BSC Transport of FRU in out of cell (rev), no gene assigned.
- D-Fructose (extracellular) [extracellular space] → D-Fructose [cytosol]. BSC Transport of C00095 in out of cell (fwd), no gene assigned.
- D-Fructose [cytosol] → D-Fructose (extracellular) [extracellular space]. BSC Transport of C00095 in out of cell (rev), no gene assigned.
- D-Galactose (extracellular) [extracellular space] → D-Galactose [cytosol]. Galactose transport (fwd), encoded by 408824.
- D-Galactose [cytosol] → D-Galactose (extracellular) [extracellular space]. Galactose transport (rev), encoded by 408824.
- D-Galactose (extracellular) [extracellular space] → D-Galactose [cytosol]. BSC Transport of C00124 in out of cell (fwd), no gene assigned.
- D-Galactose [cytosol] → D-Galactose [compartment p]. Transport of GALACTOSE from B,c to B,p (fwd), no gene assigned.
- D-Galactose [compartment p] → D-Galactose [cytosol]. Transport of GALACTOSE from B,c to B,p (rev), no gene assigned.
- D-Galactose [cytosol] → D-Galactose (extracellular) [extracellular space]. BSC Transport of C00124 in out of cell (rev), no gene assigned.
- D-Mannose (extracellular) [extracellular space] → D-Mannose [cytosol]. Mannose transport (fwd), encoded by 408824.
- D-Mannose [cytosol] → D-Mannose (extracellular) [extracellular space]. Mannose transport (rev), encoded by 408824.
- D-Mannose (extracellular) [extracellular space] → D-Mannose [cytosol]. BSC Transport of C00159 in out of cell (fwd), no gene assigned.
- D-Mannose [cytosol] → D-Mannose (extracellular) [extracellular space]. BSC Transport of C00159 in out of cell (rev), no gene assigned.
- L-Asparagine (extracellular) [extracellular space] → L-Asparagine [cytosol]. (fwd), no gene assigned.
- L-Asparagine [cytosol] → L-Asparagine (extracellular) [extracellular space]. (rev), no gene assigned.
- L-Asparagine (extracellular) [extracellular space] → Asn [cytosol]. BSC Transport of C00152 in out of cell (fwd), no gene assigned.
- Asn [cytosol] → L-Asparagine (extracellular) [extracellular space]. BSC Transport of C00152 in out of cell (rev), no gene assigned.
- Acetyl-CoA [cytosol] → Acetyl-CoA [d]. Transport of ACETYL-COA from B,c to M,c (fwd), no gene assigned.
- Acetyl-CoA [d] → Acetyl-CoA [cytosol]. Transport of ACETYL-COA from B,c to M,c (rev), no gene assigned.
- Acetyl-CoA [cytosol] → Acetyl-CoA [compartment p]. Transport of ACETYL-COA from B,c to B,p (fwd), no gene assigned.
- Acetyl-CoA [compartment p] → Acetyl-CoA [cytosol]. Transport of ACETYL-COA from B,c to B,p (rev), no gene assigned.
- Acetyl-CoA [cytosol] → Acetyl-CoA [compartment x]. Transport of ACETYL-COA from B,c to B,x (fwd), no gene assigned.
- Acetyl-CoA [compartment x] → Acetyl-CoA [cytosol]. Transport of ACETYL-COA from B,c to B,x (rev), no gene assigned.
- Acetyl-CoA [d] → Acetyl-CoA [q]. Transport of ACETYL-COA from M,c to M,p (fwd), no gene assigned.
- Acetyl-CoA [q] → Acetyl-CoA [d]. Transport of ACETYL-COA from M,c to M,p (rev), no gene assigned.
- Heme [cytosol] → Heme [d]. Transport of PROTOHEME from B,c to M,c (fwd), no gene assigned.
- Heme [d] → Heme [cytosol]. Transport of PROTOHEME from B,c to M,c (rev), no gene assigned.
- Heme [cytosol] → Heme [compartment p]. Transport of PROTOHEME from B,c to B,p (fwd), no gene assigned.
- Heme [compartment p] → Heme [cytosol]. Transport of PROTOHEME from B,c to B,p (rev), no gene assigned.
- Heme [d] → Heme [q]. Transport of PROTOHEME from M,c to M,p (fwd), no gene assigned.
- Heme [q] → Heme [d]. Transport of PROTOHEME from M,c to M,p (rev), no gene assigned.
- Sucrose [cytosol] → Sucrose [d]. Transport of SUCROSE from B,c to M,c (fwd), no gene assigned.
- Sucrose [d] → Sucrose [cytosol]. Transport of SUCROSE from B,c to M,c (rev), no gene assigned.
- Sucrose [cytosol] → Sucrose [vacuole]. Transport of SUCROSE from B,c to B,v (fwd), no gene assigned.
- Sucrose [vacuole] → Sucrose [cytosol]. Transport of SUCROSE from B,c to B,v (rev), no gene assigned.
- Sucrose [d] → Sucrose [compartment w]. Transport of SUCROSE from M,c to M,v (fwd), no gene assigned.
- Sucrose [compartment w] → Sucrose [d]. Transport of SUCROSE from M,c to M,v (rev), no gene assigned.
- Catechol [cytosol] → Catechol [d]. Transport of CATECHOL from B,c to M,c (fwd), no gene assigned.
- Catechol [d] → Catechol [cytosol]. Transport of CATECHOL from B,c to M,c (rev), no gene assigned.
- Catechol [cytosol] → Catechol [compartment p]. Transport of CATECHOL from B,c to B,p (fwd), no gene assigned.
- Catechol [compartment p] → Catechol [cytosol]. Transport of CATECHOL from B,c to B,p (rev), no gene assigned.
- Catechol [d] → Catechol [q]. Transport of CATECHOL from M,c to M,p (fwd), no gene assigned.
- Catechol [q] → Catechol [d]. Transport of CATECHOL from M,c to M,p (rev), no gene assigned.
- Suc-CoA [cytosol] → Suc-CoA [d]. Transport of SUC-COA from B,c to M,c (fwd), no gene assigned.
- Suc-CoA [d] → Suc-CoA [cytosol]. Transport of SUC-COA from B,c to M,c (rev), no gene assigned.
- Suc-CoA [cytosol] → Suc-CoA [mitochondrion]. Transport of SUC-COA from B,c to B,m (fwd), no gene assigned.
- Suc-CoA [mitochondrion] → Suc-CoA [cytosol]. Transport of SUC-COA from B,c to B,m (rev), no gene assigned.
- Suc-CoA [d] → Suc-CoA [nucleus]. Transport of SUC-COA from M,c to M,m (fwd), no gene assigned.
- Suc-CoA [nucleus] → Suc-CoA [d]. Transport of SUC-COA from M,c to M,m (rev), no gene assigned.
- Anthranilate [cytosol] → Anthranilate [d]. Transport of ANTHRANILATE from B,c to M,c (fwd), no gene assigned.
- Anthranilate [d] → Anthranilate [cytosol]. Transport of ANTHRANILATE from B,c to M,c (rev), no gene assigned.
- Anthranilate [cytosol] → Anthranilate [compartment p]. Transport of ANTHRANILATE from B,c to B,p (fwd), no gene assigned.
- Anthranilate [compartment p] → Anthranilate [cytosol]. Transport of ANTHRANILATE from B,c to B,p (rev), no gene assigned.
- Anthranilate [d] → Anthranilate [q]. Transport of ANTHRANILATE from M,c to M,p (fwd), no gene assigned.
- Anthranilate [q] → Anthranilate [d]. Transport of ANTHRANILATE from M,c to M,p (rev), no gene assigned.
- Choline [cytosol] → Choline [d]. Transport of CHOLINE from B,c to M,c (fwd), no gene assigned.
- Choline [d] → Choline [cytosol]. Transport of CHOLINE from B,c to M,c (rev), no gene assigned.
- Choline [cytosol] → Choline [compartment p]. Transport of CHOLINE from B,c to B,p (fwd), no gene assigned.
- Choline [compartment p] → Choline [cytosol]. Transport of CHOLINE from B,c to B,p (rev), no gene assigned.
- Choline [cytosol] → Choline [compartment x]. Transport of CHOLINE from B,c to B,x (fwd), no gene assigned.
- Choline [compartment x] → Choline [cytosol]. Transport of CHOLINE from B,c to B,x (rev), no gene assigned.
- Glutathione Disulfide [cytosol] → Glutathione Disulfide [d]. Transport of OXIDIZED-GLUTATHIONE from B,c to M,c (fwd), no gene assigned.
- Glutathione Disulfide [d] → Glutathione Disulfide [cytosol]. Transport of OXIDIZED-GLUTATHIONE from B,c to M,c (rev), no gene assigned.
- Glutathione Disulfide [cytosol] → Glutathione Disulfide [compartment p]. Transport of OXIDIZED-GLUTATHIONE from B,c to B,p (fwd), no gene assigned.
- Glutathione Disulfide [compartment p] → Glutathione Disulfide [cytosol]. Transport of OXIDIZED-GLUTATHIONE from B,c to B,p (rev), no gene assigned.
- Glutathione Disulfide [d] → Glutathione Disulfide [q]. Transport of OXIDIZED-GLUTATHIONE from M,c to M,p (fwd), no gene assigned.
- Glutathione Disulfide [q] → Glutathione Disulfide [d]. Transport of OXIDIZED-GLUTATHIONE from M,c to M,p (rev), no gene assigned.
- Delta3-Isopentenyl-Pp [cytosol] → Delta3-Isopentenyl-Pp [d]. Transport of DELTA3-ISOPENTENYL-PP from B,c to M,c (fwd), no gene assigned.
- Delta3-Isopentenyl-Pp [d] → Delta3-Isopentenyl-Pp [cytosol]. Transport of DELTA3-ISOPENTENYL-PP from B,c to M,c (rev), no gene assigned.
- Delta3-Isopentenyl-Pp [cytosol] → Delta3-Isopentenyl-Pp [compartment p]. Transport of DELTA3-ISOPENTENYL-PP from B,c to B,p (fwd), no gene assigned.
- Delta3-Isopentenyl-Pp [compartment p] → Delta3-Isopentenyl-Pp [cytosol]. Transport of DELTA3-ISOPENTENYL-PP from B,c to B,p (rev), no gene assigned.
- Delta3-Isopentenyl-Pp [d] → Delta3-Isopentenyl-Pp [q]. Transport of DELTA3-ISOPENTENYL-PP from M,c to M,p (fwd), no gene assigned.
- Delta3-Isopentenyl-Pp [q] → Delta3-Isopentenyl-Pp [d]. Transport of DELTA3-ISOPENTENYL-PP from M,c to M,p (rev), no gene assigned.
- (S)-Malate [d] → (S)-Malate [cytosol]. Transport of MAL from M,c to B,c (fwd), no gene assigned.
- (S)-Malate [cytosol] → (S)-Malate [d]. Transport of MAL from M,c to B,c (rev), no gene assigned.
- (S)-Malate [d] → (S)-Malate [nucleus]. Transport of MAL from M,c to M,m (fwd), no gene assigned.
- (S)-Malate [nucleus] → (S)-Malate [d]. Transport of MAL from M,c to M,m (rev), no gene assigned.
- (S)-Malate [d] → (S)-Malate [q]. Transport of MAL from M,c to M,p (fwd), no gene assigned.
- (S)-Malate [q] → (S)-Malate [d]. Transport of MAL from M,c to M,p (rev), no gene assigned.
- (S)-Malate [d] → (S)-Malate [compartment w]. Transport of MAL from M,c to M,v (fwd), no gene assigned.
- (S)-Malate [compartment w] → (S)-Malate [d]. Transport of MAL from M,c to M,v (rev), no gene assigned.
- (S)-Malate [cytosol] → (S)-Malate [compartment p]. Transport of MAL from B,c to B,p (fwd), no gene assigned.
- (S)-Malate [compartment p] → (S)-Malate [cytosol]. Transport of MAL from B,c to B,p (rev), no gene assigned.
- (S)-Malate [cytosol] → (S)-Malate [vacuole]. Transport of MAL from B,c to B,v (fwd), no gene assigned.
- (S)-Malate [vacuole] → (S)-Malate [cytosol]. Transport of MAL from B,c to B,v (rev), no gene assigned.
- (S)-Malate [cytosol] → (S)-Malate [compartment x]. Transport of MAL from B,c to B,x (fwd), no gene assigned.
- (S)-Malate [compartment x] → (S)-Malate [cytosol]. Transport of MAL from B,c to B,x (rev), no gene assigned.
- UDP-D-Xylose [cytosol] → UDP-D-Xylose [d]. Transport of UDP-D-XYLOSE from B,c to M,c (fwd), no gene assigned.
- UDP-D-Xylose [d] → UDP-D-Xylose [cytosol]. Transport of UDP-D-XYLOSE from B,c to M,c (rev), no gene assigned.
- Adenosine [cytosol] → Adenosine [d]. Transport of ADENOSINE from B,c to M,c (fwd), no gene assigned.
- Adenosine [d] → Adenosine [cytosol]. Transport of ADENOSINE from B,c to M,c (rev), no gene assigned.
- Adenosine [cytosol] → Adenosine [compartment p]. Transport of ADENOSINE from B,c to B,p (fwd), no gene assigned.
- Adenosine [compartment p] → Adenosine [cytosol]. Transport of ADENOSINE from B,c to B,p (rev), no gene assigned.
- Adenosine [d] → Adenosine [q]. Transport of ADENOSINE from M,c to M,p (fwd), no gene assigned.
- Adenosine [q] → Adenosine [d]. Transport of ADENOSINE from M,c to M,p (rev), no gene assigned.
- 3-4-Dihydroxybenzoate [cytosol] → 3-4-Dihydroxybenzoate [d]. Transport of 3-4-DIHYDROXYBENZOATE from B,c to M,c (fwd), no gene assigned.
- 3-4-Dihydroxybenzoate [d] → 3-4-Dihydroxybenzoate [cytosol]. Transport of 3-4-DIHYDROXYBENZOATE from B,c to M,c (rev), no gene assigned.
- 3-4-Dihydroxybenzoate [cytosol] → 3-4-Dihydroxybenzoate [compartment p]. Transport of 3-4-DIHYDROXYBENZOATE from B,c to B,p (fwd), no gene assigned.
- 3-4-Dihydroxybenzoate [compartment p] → 3-4-Dihydroxybenzoate [cytosol]. Transport of 3-4-DIHYDROXYBENZOATE from B,c to B,p (rev), no gene assigned.
- 3-4-Dihydroxybenzoate [d] → 3-4-Dihydroxybenzoate [q]. Transport of 3-4-DIHYDROXYBENZOATE from M,c to M,p (fwd), no gene assigned.
- 3-4-Dihydroxybenzoate [q] → 3-4-Dihydroxybenzoate [d]. Transport of 3-4-DIHYDROXYBENZOATE from M,c to M,p (rev), no gene assigned.
- Carbon-Monoxide [cytosol] → Carbon-Monoxide [d]. Transport of CARBON-MONOXIDE from B,c to M,c (fwd), no gene assigned.
- Carbon-Monoxide [d] → Carbon-Monoxide [cytosol]. Transport of CARBON-MONOXIDE from B,c to M,c (rev), no gene assigned.
- Carbon-Monoxide [cytosol] → Carbon-Monoxide [compartment p]. Transport of CARBON-MONOXIDE from B,c to B,p (fwd), no gene assigned.
- Carbon-Monoxide [compartment p] → Carbon-Monoxide [cytosol]. Transport of CARBON-MONOXIDE from B,c to B,p (rev), no gene assigned.
- Carbon-Monoxide [d] → Carbon-Monoxide [q]. Transport of CARBON-MONOXIDE from M,c to M,p (fwd), no gene assigned.
- Carbon-Monoxide [q] → Carbon-Monoxide [d]. Transport of CARBON-MONOXIDE from M,c to M,p (rev), no gene assigned.
- Canavanine [cytosol] → Canavanine [d]. Transport of CANAVANINE from B,c to M,c (fwd), no gene assigned.
- Canavanine [d] → Canavanine [cytosol]. Transport of CANAVANINE from B,c to M,c (rev), no gene assigned.
- Canavanine [cytosol] → Canavanine [compartment p]. Transport of CANAVANINE from B,c to B,p (fwd), no gene assigned.
- Canavanine [compartment p] → Canavanine [cytosol]. Transport of CANAVANINE from B,c to B,p (rev), no gene assigned.
- Canavanine [d] → Canavanine [q]. Transport of CANAVANINE from M,c to M,p (fwd), no gene assigned.
- Canavanine [q] → Canavanine [d]. Transport of CANAVANINE from M,c to M,p (rev), no gene assigned.
- Farnesyl-Pp [cytosol] → Farnesyl-Pp [d]. Transport of FARNESYL-PP from B,c to M,c (fwd), no gene assigned.
- Farnesyl-Pp [d] → Farnesyl-Pp [cytosol]. Transport of FARNESYL-PP from B,c to M,c (rev), no gene assigned.
- Farnesyl-Pp [cytosol] → Farnesyl-Pp [compartment p]. Transport of FARNESYL-PP from B,c to B,p (fwd), no gene assigned.
- Farnesyl-Pp [compartment p] → Farnesyl-Pp [cytosol]. Transport of FARNESYL-PP from B,c to B,p (rev), no gene assigned.
- Farnesyl-Pp [d] → Farnesyl-Pp [q]. Transport of FARNESYL-PP from M,c to M,p (fwd), no gene assigned.
- Farnesyl-Pp [q] → Farnesyl-Pp [d]. Transport of FARNESYL-PP from M,c to M,p (rev), no gene assigned.
- Ubiquitin [cytosol] → Ubiquitin [d]. Transport of Ubiquitins from B,c to M,c (fwd), no gene assigned.
- Ubiquitin [d] → Ubiquitin [cytosol]. Transport of Ubiquitins from B,c to M,c (rev), no gene assigned.
- Biliverdin [cytosol] → Biliverdin [d]. Transport of BILIVERDINE from B,c to M,c (fwd), no gene assigned.
- Biliverdin [d] → Biliverdin [cytosol]. Transport of BILIVERDINE from B,c to M,c (rev), no gene assigned.
- Biliverdin [cytosol] → Biliverdin [compartment p]. Transport of BILIVERDINE from B,c to B,p (fwd), no gene assigned.
- Biliverdin [compartment p] → Biliverdin [cytosol]. Transport of BILIVERDINE from B,c to B,p (rev), no gene assigned.
- Biliverdin [d] → Biliverdin [q]. Transport of BILIVERDINE from M,c to M,p (fwd), no gene assigned.
- Biliverdin [q] → Biliverdin [d]. Transport of BILIVERDINE from M,c to M,p (rev), no gene assigned.
- Hypotaurine [cytosol] → Hypotaurine [d]. Transport of HYPOTAURINE from B,c to M,c (fwd), no gene assigned.
- Hypotaurine [d] → Hypotaurine [cytosol]. Transport of HYPOTAURINE from B,c to M,c (rev), no gene assigned.
- Glutaryl-CoA [cytosol] → Glutaryl-CoA [d]. Transport of GLUTARYL-COA from B,c to M,c (fwd), no gene assigned.
- Glutaryl-CoA [d] → Glutaryl-CoA [cytosol]. Transport of GLUTARYL-COA from B,c to M,c (rev), no gene assigned.
- Glutaryl-CoA [cytosol] → Glutaryl-CoA [mitochondrion]. Transport of GLUTARYL-COA from B,c to B,m (fwd), no gene assigned.
- Glutaryl-CoA [mitochondrion] → Glutaryl-CoA [cytosol]. Transport of GLUTARYL-COA from B,c to B,m (rev), no gene assigned.
- Glutaryl-CoA [cytosol] → Glutaryl-CoA [compartment x]. Transport of GLUTARYL-COA from B,c to B,x (fwd), no gene assigned.
- Glutaryl-CoA [compartment x] → Glutaryl-CoA [cytosol]. Transport of GLUTARYL-COA from B,c to B,x (rev), no gene assigned.
- Glutaryl-CoA [d] → Glutaryl-CoA [nucleus]. Transport of GLUTARYL-COA from M,c to M,m (fwd), no gene assigned.
- Glutaryl-CoA [nucleus] → Glutaryl-CoA [d]. Transport of GLUTARYL-COA from M,c to M,m (rev), no gene assigned.
- D-Glyceraldehyde [cytosol] → D-Glyceraldehyde [d]. Transport of GLYCERALD from B,c to M,c (fwd), no gene assigned.
- D-Glyceraldehyde [d] → D-Glyceraldehyde [cytosol]. Transport of GLYCERALD from B,c to M,c (rev), no gene assigned.
- D-Glyceraldehyde [cytosol] → D-Glyceraldehyde [mitochondrion]. Transport of GLYCERALD from B,c to B,m (fwd), no gene assigned.
- D-Glyceraldehyde [mitochondrion] → D-Glyceraldehyde [cytosol]. Transport of GLYCERALD from B,c to B,m (rev), no gene assigned.
- D-Glyceraldehyde [cytosol] → D-Glyceraldehyde [compartment p]. Transport of GLYCERALD from B,c to B,p (fwd), no gene assigned.
- D-Glyceraldehyde [compartment p] → D-Glyceraldehyde [cytosol]. Transport of GLYCERALD from B,c to B,p (rev), no gene assigned.
- D-Glyceraldehyde [d] → D-Glyceraldehyde [nucleus]. Transport of GLYCERALD from M,c to M,m (fwd), no gene assigned.
- D-Glyceraldehyde [nucleus] → D-Glyceraldehyde [d]. Transport of GLYCERALD from M,c to M,m (rev), no gene assigned.
- D-Glyceraldehyde [d] → D-Glyceraldehyde [q]. Transport of GLYCERALD from M,c to M,p (fwd), no gene assigned.
- D-Glyceraldehyde [q] → D-Glyceraldehyde [d]. Transport of GLYCERALD from M,c to M,p (rev), no gene assigned.
- Sulfoacetaldehyde [cytosol] → Sulfoacetaldehyde [d]. Transport of Sulfoacetaldehyde from B,c to M,c (fwd), no gene assigned.
- Sulfoacetaldehyde [d] → Sulfoacetaldehyde [cytosol]. Transport of Sulfoacetaldehyde from B,c to M,c (rev), no gene assigned.
- Sulfoacetaldehyde [cytosol] → Sulfoacetaldehyde [compartment p]. Transport of Sulfoacetaldehyde from B,c to B,p (fwd), no gene assigned.
- Sulfoacetaldehyde [compartment p] → Sulfoacetaldehyde [cytosol]. Transport of Sulfoacetaldehyde from B,c to B,p (rev), no gene assigned.
- Sulfoacetaldehyde [d] → Sulfoacetaldehyde [q]. Transport of Sulfoacetaldehyde from M,c to M,p (fwd), no gene assigned.
- Sulfoacetaldehyde [q] → Sulfoacetaldehyde [d]. Transport of Sulfoacetaldehyde from M,c to M,p (rev), no gene assigned.
- 1,2-Diacyl-Sn-Glycerol [d] → 1,2-Diacyl-Sn-Glycerol [cytosol]. Transport of 1,2-Diacyl-sn-glycerol from M,c to B,c (fwd), no gene assigned.
- 1,2-Diacyl-Sn-Glycerol [cytosol] → 1,2-Diacyl-Sn-Glycerol [d]. Transport of 1,2-Diacyl-sn-glycerol from M,c to B,c (rev), no gene assigned.
- 2-Deoxy-D-Ribose 5-Phosphate [cytosol] → 2-Deoxy-D-Ribose 5-Phosphate [d]. Transport of DEOXY-RIBOSE-5P from B,c to M,c (fwd), no gene assigned.
- 2-Deoxy-D-Ribose 5-Phosphate [d] → 2-Deoxy-D-Ribose 5-Phosphate [cytosol]. Transport of DEOXY-RIBOSE-5P from B,c to M,c (rev), no gene assigned.
- 2-Deoxy-D-Ribose 5-Phosphate [cytosol] → 2-Deoxy-D-Ribose 5-Phosphate [compartment p]. Transport of DEOXY-RIBOSE-5P from B,c to B,p (fwd), no gene assigned.
- 2-Deoxy-D-Ribose 5-Phosphate [compartment p] → 2-Deoxy-D-Ribose 5-Phosphate [cytosol]. Transport of DEOXY-RIBOSE-5P from B,c to B,p (rev), no gene assigned.
- 2-Deoxy-D-Ribose 5-Phosphate [d] → 2-Deoxy-D-Ribose 5-Phosphate [q]. Transport of DEOXY-RIBOSE-5P from M,c to M,p (fwd), no gene assigned.
- 2-Deoxy-D-Ribose 5-Phosphate [q] → 2-Deoxy-D-Ribose 5-Phosphate [d]. Transport of DEOXY-RIBOSE-5P from M,c to M,p (rev), no gene assigned.
- Nicotine [cytosol] → Nicotine [d]. Transport of NICOTINE from B,c to M,c (fwd), no gene assigned.
- Nicotine [d] → Nicotine [cytosol]. Transport of NICOTINE from B,c to M,c (rev), no gene assigned.
- Nicotine [cytosol] → Nicotine [mitochondrion]. Transport of NICOTINE from B,c to B,m (fwd), no gene assigned.
- Nicotine [mitochondrion] → Nicotine [cytosol]. Transport of NICOTINE from B,c to B,m (rev), no gene assigned.
- Nicotine [cytosol] → Nicotine [compartment p]. Transport of NICOTINE from B,c to B,p (fwd), no gene assigned.
- Nicotine [compartment p] → Nicotine [cytosol]. Transport of NICOTINE from B,c to B,p (rev), no gene assigned.
- Nicotine [d] → Nicotine [q]. Transport of NICOTINE from M,c to M,p (fwd), no gene assigned.